Path2Models BMID000000141740: Aminobenzoate degradation
Organism: Catenulispora acidiphila (strain DSM 44928 / NRRL B-24433 / NBRC 102108 / JCM 14897)
23 reactions and 33 genes.
The model assigns no subsystems; reactions are grouped by the KEGG pathway of their KEGG reaction, so a group may be only a fragment of its pathway. Arrows are two-way because the pipeline did not curate directions.

- H2O + crotonoyl-CoA(4-) <-> (S)-3-hydroxybutanoyl-CoA(4-) in the intracellular. (S)-3-Hydroxybutanoyl-CoA hydro-lyase (EC 4.2.1.-, 4.2.1.116, 4.2.1.17, 4.2.1.55), encoded by Caci_1381 or Caci_4435 or Caci_5261 or Caci_5303 or Caci_6186 or MetaCyc_GI6Z_1159_MONOMER or MetaCyc_GI6Z_1293_MONOMER or MetaCyc_GI6Z_1396_MONOMER or MetaCyc_GI6Z_2299_MONOMER or MetaCyc_GI6Z_2622_MONOMER or MetaCyc_GI6Z_4465_MONOMER or MetaCyc_GI6Z_5259_MONOMER or MetaCyc_GI6Z_5333_MONOMER or MetaCyc_GI6Z_5556_MONOMER or MetaCyc_GI6Z_6225_MONOMER or MetaCyc_GI6Z_7988_MONOMER or MetaCyc_GI6Z_7997_MONOMER or MetaCyc_GI6Z_8820_MONOMER or MetaCyc_GI6Z_8826_MONOMER or MetaCyc_GI6Z_8924_MONOMER. KEGG R03026.
- H2O + 4-nitrophenyl phosphate <-> H(+) + 4-nitrophenolate + phosphate in the intracellular. 4-Nitrophenyl phosphate phosphohydrolase (EC 3.1.3.1, 3.1.3.2, 3.1.3.41), encoded by Caci_6259. KEGG R03024.
- H2O + paraoxon <-> 2 H(+) + diethylphosphate + 4-nitrophenolate in the intracellular. R05548 (EC 3.1.8.1), encoded by MetaCyc_GI6Z_2421_MONOMER. KEGG R05548.
- H2O + diethylthiophosphate <-> H(+) + diethylphosphate + hydrogen sulfide in the intracellular. R05486, no gene assigned. KEGG R05486.
- H2O + parathion <-> 2 H(+) + diethylthiophosphate + 4-nitrophenolate in the intracellular. R05421 (EC 3.1.8.1), encoded by MetaCyc_GI6Z_2421_MONOMER. KEGG R05421.
- boric acid + phenol <-> phenylboronic acid + dioxygen in the intracellular. R07697 (EC 1.14.-.-), encoded by Caci_3533. KEGG R07697.
- 3 H(+) + 2-hydroxy-4-nitrophenolate + dioxygen <-> nitrite + H2O + benzene-1,2,4-triol in the intracellular. R05265 (EC 1.14.-.-), encoded by Caci_3533. KEGG R05265.
- H(+) + dioxygen + nitrobenzene <-> nitrite + catechol in the intracellular. nitrobenzene 1,2-dioxygenase (EC 1.14.-.-), encoded by Caci_3533. KEGG R07706.
- 3 H(+) + NADH(2-) + anthranilate + dioxygen <-> CO(2) + NH4(+) + catechol + NAD(+) in the intracellular. Anthranilate,NADH:oxygen oxidoreductase (1,2-hydroxylating, deaminating, decarboxylating) (EC 1.14.12.1), encoded by Caci_2265 or Caci_2641 or Caci_4332. KEGG R00823.
- 3 H(+) + anthranilate + dioxygen + NADPH <-> CO(2) + NH4(+) + catechol + NADP(+) in the intracellular. Anthranilate,NADPH:oxygen oxidoreductase (1,2-hydroxylating, deaminating, decarboxylating) (EC 1.14.12.1), encoded by Caci_2265 or Caci_2641 or Caci_4332. KEGG R00825.
- dioxygen + aniline <-> NH4(+) + catechol in the intracellular. aniline dioxygenase (EC 1.14.-.-), encoded by Caci_3533. KEGG R07700.
- H2O + benzamide <-> NH4(+) + benzoate in the intracellular. Acylamide aminohydrolase (EC 3.5.1.13, 3.5.1.4, 3.5.5.1), encoded by Caci_1505 or Caci_2578. KEGG R05590.
- H2O + benzaldehyde + NAD(+) <-> 2 H(+) + NADH(2-) + benzoate in the intracellular. Benzaldehyde:NAD+ oxidoreductase (EC 1.17.1.4, 1.2.1.21, 1.2.1.24, 1.2.1.28, 1.2.1.29, 1.2.1.3, 1.2.1.36, 1.2.1.39, 1.2.1.5, 1.2.1.64, 1.5.1.12), encoded by Caci_4885. KEGG R01419, R01486.
- H2O + benzaldehyde + NADP(+) <-> 2 H(+) + benzoate + NADPH in the intracellular. benzaldehyde:NADP+ oxidoreductase (EC 1.2.1.28, 1.2.1.5, 1.2.1.7), encoded by Caci_4885. KEGG R01420.
- H2O + 4-hydroxybenzaldehyde + NAD(+) <-> 2 H(+) + NADH(2-) + 4-hydroxybenzoate in the intracellular. 4-hydroxybenzaldehyde:NAD+ oxidoreductase (EC 1.17.1.4, 1.2.1.28, 1.2.1.64, 1.2.1.67), encoded by Caci_4885. KEGG R01293.
- H2O + NADP(+) + 4-hydroxybenzaldehyde <-> 2 H(+) + 4-hydroxybenzoate + NADPH in the intracellular. 4-Hydroxybenzaldehyde:NADP+ oxidoreductase (EC 1.2.1.-, 1.2.1.64, 1.2.1.7), encoded by Caci_4885. KEGG R01294.
- H2O + 3,4-dihydroxybenzoate + formaldehyde + NAD(+) <-> H(+) + NADH(2-) + dioxygen + vanillate in the intracellular. vanillate:oxygen oxidoreductase (demethylating) (EC 1.14.13.82), encoded by Caci_4895 or MetaCyc_GI6Z_4925_MONOMER. KEGG R05274.
- H2O + 2 NAD(+) + 2-Amino-5-oxo-cyclohex-1-enecarboxy-CoA <-> H(+) + 2 NADH(2-) + anthraniloyl-CoA(4-) + dioxygen in the intracellular. anthranilyl-CoA,NADH:oxygen oxidoreductase (de-aromatizing) (EC 1.14.13.40), encoded by Caci_5522. KEGG R03998.
- H2O + 2 NADP(+) + 2-Amino-5-oxo-cyclohex-1-enecarboxy-CoA <-> H(+) + anthraniloyl-CoA(4-) + dioxygen + 2 NADPH in the intracellular. anthranilyl-CoA,NADH:oxygen oxidoreductase (de-aromatizing) (EC 1.14.13.40), encoded by Caci_5522. KEGG R03999.
- diphosphate(3-) + anthraniloyl-CoA(4-) + AMP <-> CoA + anthranilate + ATP in the intracellular. Anthranilate:CoA ligase (AMP-forming) (EC 6.2.1.32), encoded by Caci_5524. KEGG R00982.
- H2O + vanillin + NAD(+) <-> 2 H(+) + NADH(2-) + vanillate in the intracellular. vanillin:NAD oxidoreductase (EC 1.2.1.67), no gene assigned. KEGG R05699.
- H(+) + cob(I)alamin + vanillate <-> 3,4-dihydroxybenzoate + Methylcobalamin in the intracellular. R07668 (EC 2.1.1.-), encoded by Caci_4895. KEGG R07668.
- 3,4-dihydroxybenzoate + 5-methyltetrahydrofolate(2-) <-> (6S)-5,6,7,8-tetrahydrofolate + vanillate in the intracellular. RXN-2.c (EC 2.1.1.-), encoded by Caci_4895. KEGG R10136.

Genes: Caci_1381, Caci_4435, Caci_5261, Caci_5303, Caci_6186, MetaCyc_GI6Z_1159_MONOMER, MetaCyc_GI6Z_1293_MONOMER, MetaCyc_GI6Z_1396_MONOMER, MetaCyc_GI6Z_2299_MONOMER, MetaCyc_GI6Z_2622_MONOMER, MetaCyc_GI6Z_4465_MONOMER, MetaCyc_GI6Z_5259_MONOMER, MetaCyc_GI6Z_5333_MONOMER, MetaCyc_GI6Z_5556_MONOMER, MetaCyc_GI6Z_6225_MONOMER, MetaCyc_GI6Z_7988_MONOMER, MetaCyc_GI6Z_7997_MONOMER, MetaCyc_GI6Z_8820_MONOMER, MetaCyc_GI6Z_8826_MONOMER, MetaCyc_GI6Z_8924_MONOMER, Caci_4885, Caci_6259, Caci_3533, Caci_4895, MetaCyc_GI6Z_4925_MONOMER, Caci_5522, Caci_5524, Caci_2265, Caci_2641, Caci_4332, Caci_1505, Caci_2578, MetaCyc_GI6Z_2421_MONOMER